AGORA2 Salmonella enterica subsp enterica serovar Enteritidis str 629164 37: Galactose metabolism
Organism: Salmonella enterica subsp enterica serovar Enteritidis str 629164 37
9 reactions and 10 genes.

reaction | equation | compartment | EC | gene rule | PMID
galactonate dehydratase | D-Galactonate → 2-Dehydro-3-deoxy-D-galactonate + H2O | cytosol | 4.2.1.6 | SEEE6437_RS25080 | -
2-dehydro-3-deoxygalactonokinase | 2-Dehydro-3-deoxy-D-galactonate + ATP → 2-Dehydro-3-deoxy-D-galactonate 6-phosphate + ADP + H+ | cytosol | 2.7.1.58 | SEEE6437_RS25090 | -
2-dehydro-3-deoxy-6-phosphogalactonate aldolase | 2-Dehydro-3-deoxy-D-galactonate 6-phosphate ⇌ Glyceraldehyde 3-phosphate + Pyruvate | cytosol | 4.1.2.21 | SEEE6437_RS25085 | -
Galactokinase | ATP + D-Galactose → ADP + D-galactopyranose 1-phosphate + H+ | cytosol | 2.7.1.6 | SEEE6437_RS32950 | -
Galactose-1-Phosphate Uridylyltransferase | D-galactopyranose 1-phosphate + H+ + UTP ⇌ Diphosphate + UDP-D-galactose(2-) | cytosol | 2.7.7.10, 2.7.7.64 | SEEE6437_RS32955 | -
UDPglucose 4-Epimerase | UDPglucose ⇌ UDP-D-galactose(2-) | cytosol | 5.1.3.2 | SEEE6437_RS28750 or SEEE6437_RS32960 | -
UDPglucose-Hexose-1-Phosphate Uridylyltransferase | D-galactopyranose 1-phosphate + UDPglucose ⇌ D-Glucose 1-phosphate + UDP-D-galactose(2-) | cytosol | 2.7.7.12 | - | -
UTP-Glucose-1-Phosphate Uridylyltransferase | D-Glucose 1-phosphate + H+ + UTP ⇌ Diphosphate + UDPglucose | cytosol | 2.7.7.9 | SEEE6437_RS28705 or SEEE6437_RS40435 | -
Galactitol-1-phosphate dehydrogenase | Galactitol 1-phosphate + NAD+ ⇌ H+ + NADH + D-Tagatose 6-phosphate | cytosol | 1.1.1.251 | SEEE6437_RS27575 | -

Genes: SEEE6437_RS25090, SEEE6437_RS25085, SEEE6437_RS25080, SEEE6437_RS32950, SEEE6437_RS32955, SEEE6437_RS28705, SEEE6437_RS40435, SEEE6437_RS27575, SEEE6437_RS28750, SEEE6437_RS32960